1950545.0 (lanl/friendlyNets): ubiquinol-8 biosynthesis (eukaryotic)
Organism: Bacteroidales bacterium UBA4181
3 reactions.
The model file names no subsystems; reactions are grouped by the subsystem or pathway that their identifiers have in BiGG, VMH, KEGG or MetaCyc, so a group may be only a fragment of its pathway.

- NADPH + O2 + H+ + 3-Octaprenyl-4-hydroxybenzoate → 3,4-dihydroxy-5-all-trans-octaprenylbenzoate + H2O + NADP in the cytosol. RXN-9277 (EC 1.14.13.-), no gene assigned.
- S-Adenosyl-L-methionine + 3,4-dihydroxy-5-all-trans-octaprenylbenzoate → S-Adenosyl-homocysteine + H+ + 3-(3,7,11,15,19,23-octamethyltetracosa-2,6,10,14,18,22-hexaenyl) -4-hydroxy-5-methoxy-benzoic acid in the cytosol. 3-octaprenyl-4,5-dihydroxybenzoate methyltransferase (EC 2.1.1.114), no gene assigned.
- 3-(3,7,11,15,19,23-octamethyltetracosa-2,6,10,14,18,22-hexaenyl) -4-hydroxy-5-methoxy-benzoic acid + H+ → CO2 + 2-Octaprenyl-6-methoxyphenol in the cytosol. RXN-9283 (EC 4.1.1.-), no gene assigned.